Pathway: Biosynthesis of nucleotide sugars - Gordonia sihwensis
KEGG pathway gsi01250
Organism: Gordonia sihwensis (Prokaryotes > Bacteria > Actinomycetota > Gordonia)
Derived from the reference map by orthology, which does not show that the pathway is active here.
Class: Pathway map

UDP-MurNAc biosynthesis, Fru-6P => UDP-MurNAc (module M00995, complete in this genome)
1) D-Fructose 6-phosphate => D-Glucosamine 6-phosphate. L-Glutamine + D-Fructose 6-phosphate <=> L-Glutamate + D-Glucosamine 6-phosphate (R00768, EC 2.6.1.16). Catalysed by glutamine---fructose-6-phosphate transaminase (isomerizing): glmS (P5P27_04820).
2) D-Glucosamine 6-phosphate => alpha-D-Glucosamine 1-phosphate. alpha-D-Glucosamine 1-phosphate <=> D-Glucosamine 6-phosphate (R02060, EC 5.4.2.10). Catalysed by phosphoglucosamine mutase: glmM (P5P27_04795).
3) alpha-D-Glucosamine 1-phosphate => N-Acetyl-alpha-D-glucosamine 1-phosphate. Acetyl-CoA + alpha-D-Glucosamine 1-phosphate <=> CoA + N-Acetyl-alpha-D-glucosamine 1-phosphate (R05332, EC 2.3.1.157). Catalysed by bifunctional UDP-N-acetylglucosamine pyrophosphorylase / glucosamine-1-phosphate N-acetyltransferase: glmU (P5P27_03615).
4) N-Acetyl-alpha-D-glucosamine 1-phosphate => UDP-N-acetyl-alpha-D-glucosamine. UTP + N-Acetyl-alpha-D-glucosamine 1-phosphate <=> Diphosphate + UDP-N-acetyl-alpha-D-glucosamine (R00416, EC 2.7.7.23). Catalysed by bifunctional UDP-N-acetylglucosamine pyrophosphorylase / glucosamine-1-phosphate N-acetyltransferase: glmU.
5) UDP-N-acetyl-alpha-D-glucosamine => UDP-N-acetyl-3-(1-carboxyvinyl)-D-glucosamine. Phosphoenolpyruvate + UDP-N-acetyl-alpha-D-glucosamine <=> UDP-N-acetyl-3-(1-carboxyvinyl)-D-glucosamine + Orthophosphate (R00660, EC 2.5.1.7). Catalysed by UDP-N-acetylglucosamine 1-carboxyvinyltransferase: murA (P5P27_05915).
6) UDP-N-acetyl-3-(1-carboxyvinyl)-D-glucosamine => UDP-N-acetylmuramate. UDP-N-acetylmuramate + NAD+ <=> UDP-N-acetyl-3-(1-carboxyvinyl)-D-glucosamine + NADH + H+ (R03191, EC 1.3.1.98). Catalysed by UDP-N-acetylmuramate dehydrogenase: P5P27_16210. Alternatively: UDP-N-acetylmuramate + NADP+ <=> UDP-N-acetyl-3-(1-carboxyvinyl)-D-glucosamine + NADPH + H+ (R03192, EC 1.3.1.98). Catalysed by UDP-N-acetylmuramate dehydrogenase: P5P27_16210.

UDP-Glc biosynthesis, Glc => UDP-Glc (module M00549, complete in this genome)
1) alpha-D-Glucose => alpha-D-Glucose 6-phosphate. ATP + alpha-D-Glucose <=> ADP + alpha-D-Glucose 6-phosphate (R01786, EC 2.7.1.2). Catalysed by glucokinase: P5P27_11390. Alternatively: Polyphosphate + alpha-D-Glucose <=> Polyphosphate + alpha-D-Glucose 6-phosphate (R02189, EC 2.7.1.63). Catalysed by polyphosphate glucokinase: P5P27_08325.
2) alpha-D-Glucose 6-phosphate => D-Glucose 1-phosphate. D-Glucose 1-phosphate <=> alpha-D-Glucose 6-phosphate (R00959, EC 5.4.2.2). Catalysed by phosphoglucomutase: pgm (P5P27_14280).
3) D-Glucose 1-phosphate => UDP-glucose. UTP + D-Glucose 1-phosphate <=> Diphosphate + UDP-glucose (R00289, EC 2.7.7.9). Catalysed by UTP--glucose-1-phosphate uridylyltransferase: P5P27_03255.

dTDP-L-Rha biosynthesis, Glc-1P => dTDP-L-Rha (module M00793, complete in this genome)
1) D-Glucose 1-phosphate => dTDP-glucose. dTTP + D-Glucose 1-phosphate <=> Diphosphate + dTDP-glucose (R02328, EC 2.7.7.24). Catalysed by glucose-1-phosphate thymidylyltransferase: rfbA (P5P27_17265).
2) dTDP-glucose => dTDP-4-oxo-6-deoxy-D-glucose. dTDP-glucose <=> dTDP-4-oxo-6-deoxy-D-glucose + H2O (R06513, EC 4.2.1.46). Catalysed by dTDP-glucose 4,6-dehydratase: rfbB (P5P27_17270).
3) dTDP-4-oxo-6-deoxy-D-glucose <=> dTDP-4-dehydro-beta-L-rhamnose (R06514, EC 5.1.3.13). Catalysed by dTDP-4-dehydrorhamnose 3,5-epimerase: P5P27_17260.
4) dTDP-4-dehydro-beta-L-rhamnose => dTDP-L-rhamnose. dTDP-L-rhamnose + NADP+ <=> dTDP-4-dehydro-beta-L-rhamnose + NADPH + H+ (R02777, EC 1.1.1.133). Catalysed by dTDP-4-dehydrorhamnose reductase: rfbD (P5P27_05605).

GDP-Man biosynthesis, Fru-6P => GDP-Man (module M01000, complete in this genome)
1) D-Fructose 6-phosphate <=> D-Mannose 6-phosphate. D-Mannose 6-phosphate <=> D-Fructose 6-phosphate (R00772, EC 5.3.1.8). Catalysed by mannose-6-phosphate isomerase: manA (P5P27_13720).
2) D-Mannose 6-phosphate <=> D-Mannose 1-phosphate (R01818, EC 5.4.2.8). Catalysed by phosphomannomutase: P5P27_05265.
3) D-Mannose 1-phosphate => GDP-mannose. GTP + D-Mannose 1-phosphate <=> Diphosphate + GDP-mannose (R00885, EC 2.7.7.13). Catalysed by mannose-1-phosphate guanylyltransferase: P5P27_05615.

UDP-Gal biosynthesis, Gal => UDP-Gal (module M00554, complete in this genome)
1) alpha-D-Galactose => alpha-D-Galactose 1-phosphate. ATP + alpha-D-Galactose <=> ADP + alpha-D-Galactose 1-phosphate (R01092, EC 2.7.1.6). Catalysed by galactokinase: galK (P5P27_19540).
2) alpha-D-Galactose 1-phosphate => UDP-alpha-D-galactose. UDP-glucose + alpha-D-Galactose 1-phosphate <=> D-Glucose 1-phosphate + UDP-alpha-D-galactose (R00955, EC 2.7.7.12). Catalysed by UDPglucose--hexose-1-phosphate uridylyltransferase: galT (P5P27_19545).

UDP-Galf biosynthesis, UDP-Glc => UDP-Galf (module M01004, complete in this genome)
1) UDP-glucose <=> UDP-alpha-D-galactose (R00291, EC 5.1.3.2). Catalysed by UDP-glucose 4-epimerase: P5P27_01565, galE (P5P27_17275).
2) UDP-alpha-D-galactose <=> UDP-alpha-D-galactofuranose (R00505, EC 5.4.99.9). Catalysed by UDP-galactopyranose mutase: glf (P5P27_20020).

Further reactions
  D-Glucose 1-phosphate => ADP-glucose. ATP + D-Glucose 1-phosphate <=> Diphosphate + ADP-glucose (R00948, EC 2.7.7.27). Catalysed by glucose-1-phosphate adenylyltransferase: glgC (P5P27_13760).
  alpha-D-Glucose 6-phosphate <=> D-Fructose 6-phosphate (R13199, EC 5.3.1.9). Catalysed by glucose-6-phosphate isomerase: pgi (P5P27_02985).
  UDP-L-arabinose <=> UDP-L-arabinofuranose (R09009, EC 5.4.99.9). Catalysed by UDP-galactopyranose mutase: glf.

Modules complete in this genome
  UDP-Glc biosynthesis, Glc => UDP-Glc (M00549)
  UDP-Gal biosynthesis, Gal => UDP-Gal (M00554)
  dTDP-L-Rha biosynthesis, Glc-1P => dTDP-L-Rha (M00793)
  UDP-GlcNAc biosynthesis, prokaryotes, Fru-6P => UDP-GlcNAc (M00909)
  UDP-MurNAc biosynthesis, Fru-6P => UDP-MurNAc (M00995)
  UDP-Galf biosynthesis, UDP-Glc => UDP-Galf (M01004)
  GDP-Man biosynthesis, Fru-6P => GDP-Man (M01000)
